SRR9220428.asm1 (Gibbons-Lab/2021_microbiome_course_data): Energy Production and Conversion
Organism: an organism or community that the file does not name
11 reactions and 9 genes.
The model file names no subsystems; reactions are grouped by the subsystem or pathway that their identifiers have in BiGG, VMH, KEGG or MetaCyc, so a group may be only a fragment of its pathway.

1. Salicin 6-phosphate glucohydrolase (6PHBG2)
   H2O + Salicin 6-phosphate <-> 2-(Hydroxymethyl)phenol + Beta D glucose 6 phosphate  (cytosol)
   Genes: k141_50_65

2. Acylphosphatase (2) (ACYP_3)
   Acetyl phosphate + H2O -> Acetate + H+ + Phosphate  (cytosol)
   Genes: k141_34_67

3. Acetyl-CoA synthetase (ACS_1)
   Acetate + ATP + CoA -> Acetyl-CoA + AMP + Diphosphate  (cytosol)
   Genes: k141_151_69

4. Isocitrate:NADP+ oxidoreductase (decarboxylating) (ICITRED)
   Isocitrate + NADP+ <-> H+ + NADPH + Oxalosuccinate  (cytosol)
   Genes: k141_29_13

5. Oxalosuccinate carboxy-lyase (2-oxoglutarate-forming) (OSUCCL)
   H+ + Oxalosuccinate -> 2-Oxoglutarate + CO2  (cytosol)
   Genes: k141_29_13

6. Lactate-quinone oxidoreductase (L_LACD3_1)
   L-Lactate + Menaquinone 7 -> Menaquinol 7 + Pyruvate  (cytosol)
   Genes: k141_9_161

7. Pyruvate:menaquinone oxidoreductase (POX3)
   H2O + Menaquinone 7 + Pyruvate -> Acetate + CO2 + Menaquinol 7  (cytosol)
   Genes: k141_81_60

8. Malate dehydrogenase (menaquinone 7 as acceptor) (MDH3_1)
   L-Malate + Menaquinone 7 -> Menaquinol 7 + Oxaloacetate  (cytosol)
   Genes: k141_9_161

9. Phosphofructokinase (s7p) (PFK_4)
   ATP + Sedoheptulose 7-phosphate -> ADP + Sedoheptulose 1,7-bisphosphate + H+  (cytosol)
   Genes: k141_140_68

10. Glyceraldehyde-3-phosphate dehydrogenase (GAPD_1)
   Glyceraldehyde 3-phosphate + NAD+ + Phosphate -> 3-Phospho-D-glyceroyl phosphate + NADH + H+  (cytosol)
   Genes: k141_174_11

11. Glyceraldehyde-3-phosphate dehydrogenase (NADP) (GAPDy)
   3-Phospho-D-glyceroyl phosphate + NADPH + H+ -> Glyceraldehyde 3-phosphate + NADP+ + Phosphate  (cytosol)
   Genes: k141_50_88

Genes: k141_50_65, k141_151_69, k141_34_67, k141_174_11, k141_50_88, k141_29_13, k141_9_161, k141_140_68, k141_81_60